Fructose and mannose metabolism in Streptococcus agalactiae MRI Z1 035
Subsystem of AGORA2 Streptococcus agalactiae MRI Z1 035, a genome-scale metabolic model of Streptococcus agalactiae MRI Z1 035, version 2.01. It holds 16 reactions and 24 genes.

- ATP + Erythritol ⇌ ADP + D-Erythritol 4-phosphate in the cytosol. ATP:erythritol 4-phosphotransferase, encoded by glpK or SAG0144_RS116265.
- beta-D-fructofuranose 2,6-bisphosphate(4-) + H2O → D-Fructose 6-phosphate + phosphate in the cytosol. Fructose-2, 6-Bisphosphate 2-Phosphatase (EC 3.1.3.46), encoded by SAG0144_RS112065. KEGG R02731; MetaNetX MNXR99466.
- ADP + D-Fructose 6-phosphate ⇌ AMP + D-Fructose 1,6-bisphosphate + H+ in the cytosol. ADP:D-fructose-6-phosphate 1-phosphotransferase, encoded by SAG0144_RS119900 or WP_000065860.1.
- D-Fructose 6-phosphate + ITP(3-) ⇌ D-Fructose 1,6-bisphosphate + H+ + IDP(3-) in the cytosol. ITP:D-fructose-6-phosphate 1-phosphotransferase, encoded by SAG0144_RS115005.
- D-Fructose 6-phosphate + phosphate → Acetyl phosphate + D-Erythrose 4-phosphate + H2O in the cytosol. D-Fructose-6-phosphate D-erythrose-4-phosphate-lyase (EC 4.1.2.22), encoded by SAG0144_RS115140. MetaNetX MNXR84793.
- D-Mannose 6-phosphate ⇌ D-Fructose 6-phosphate in the cytosol. Mannose-6-Phosphate Isomerase (EC 5.3.1.8), encoded by SAG0144_RS121240 or SAG0144_RS121070 or WP_001294263.1. KEGG R01819; MetaNetX MNXR101382.
- D-Fructose 6-phosphate + UTP → D-Fructose 1,6-bisphosphate + H+ + UDP in the cytosol. UTP:D-Fructose-6-Phosphate 1-Phosphotransferase, encoded by SAG0144_RS115005. MetaNetX MNXR105312.
- ATP + L-fucose → ADP + L-Fucose 1-phosphate + H+ in the cytosol. Fucokinase (EC 2.7.1.52), encoded by SAG0144_RS111995 or WP_000640758.1. MetaNetX MNXR99595.
- L-Rhamnulose 1-phosphate ⇌ Dihydroxyacetone phosphate + (S)-lactaldehyde in the cytosol. Rhamnulose-1-phosphate aldolase (EC 4.1.2.19), encoded by SAG0144_RS115140. MetaNetX MNXR84117.
- D-Fructose 1-phosphate ⇌ Dihydroxyacetone phosphate + D-Glyceraldehyde in the cytosol. D-Fructose 1-Phosphate D-Glyceraldehyde-3-Phosphate-Lyase (EC 4.1.2.13), encoded by SAG0144_RS119860. Rhea 30854; KEGG R02568; MetaNetX MNXR99460.
- ATP + D-Glyceraldehyde → ADP + Glyceraldehyde 3-phosphate + H+ in the cytosol. Triokinase (EC 2.7.1.28), encoded by SAG0144_RS113565 or WP_000869908.1 or SAG0144_RS112585 or SAG0144_RS0111180. KEGG R01059; MetaNetX MNXR104940.
- H2O + NAD+ + Salicylaldehyde ⇌ 2 H+ + NADH + Salicylic acid, o-Hydroxybenzoic acid in the cytosol. salicylaldehyde:NAD+ oxidoreductase, encoded by WP_000542446.1 or SAG0144_RS121485.
- D-glucose ⇌ D-Fructose in the cytosol. xylose isomerase (EC 5.3.1.5), encoded by QOR44_RS02235 or SAG0144_RS120130. MetaNetX MNXR93649.
- ATP + D-Fructose → ADP + D-Fructose 6-phosphate + H+ in the cytosol. Hexokinase (D-Fructose:ATP) (EC 2.7.1.1, 2.7.1.4), encoded by SAG0144_RS121245 or WP_000164268.1. KEGG R00867; MetaNetX MNXR100614.
- ATP + D-Fructose → ADP + D-Fructose 1-phosphate + H+ in the cytosol. Ketohexokinase (EC 2.7.1.3), encoded by SAG0144_RS112950. Rhea 18148; KEGG R00866; MetaNetX MNXR100936.
- D-Tagatose 6-phosphate + UTP ⇌ H+ + D-Tagatose 1,6-biphosphate + UDP in the cytosol. UTP:D-Tagatose 6-phosphate 1-phosphotransferase, encoded by SAG0144_RS115005.

Genes: SAG0144_RS119900, WP_000065860.1, glpK, SAG0144_RS116265, SAG0144_RS115140, SAG0144_RS119860, SAG0144_RS112065, SAG0144_RS111995, WP_000640758.1, SAG0144_RS121245, WP_000164268.1, SAG0144_RS115005, SAG0144_RS112950, SAG0144_RS121240, SAG0144_RS121070, WP_001294263.1, WP_000542446.1, SAG0144_RS121485, SAG0144_RS113565, WP_000869908.1, SAG0144_RS112585, SAG0144_RS0111180, QOR44_RS02235, SAG0144_RS120130